De Novo Triacylglycerol Biosynthesis TG(20:4(5Z,8Z,11Z,14Z)/24:0/22:5(7Z,10Z,13Z,16Z,19Z)) (PW139579)

Organism: Mus musculus
Category: Metabolic
Propagated by homology from PW025660

Reactions among these elements:
1. Dihydroxyacetone phosphate + NADH => Glycerol 3-phosphate + NAD; enzyme: Glycerol-3-phosphate dehydrogenase [NAD(+)], cytoplasmic (Gpd1)
2. Arachidonyl-CoA + Glycerol 3-phosphate => Coenzyme A + LysoPA(20:4(5Z,8Z,11Z,14Z)/0:0); enzyme: Glycerol-3-phosphate acyltransferase (Gpam)
3. LysoPA(20:4(5Z,8Z,11Z,14Z)/0:0) + Tetracosanoyl-CoA   => Coenzyme A + PA(20:4(5Z,8Z,11Z,14Z)/24:0); enzyme: 1-Acyl-sn-glycerol-3-phosphate acyltransferase (Agpat2)
4. PA(20:4(5Z,8Z,11Z,14Z)/24:0) + Water => DG(20:4(5Z,8Z,11Z,14Z)/24:0/0:0) + Phosphate; enzyme: Phosphatidate phosphatase (Lpin1)
5. DG(20:4(5Z,8Z,11Z,14Z)/24:0/0:0) + Clupanodonoyl-CoA => TG(20:4(5Z,8Z,11Z,14Z)/24:0/22:5(7Z,10Z,13Z,16Z,19Z)) + Coenzyme A; enzyme: Diacylglycerol O-acyltransferase

Proteins:
Glycerol-3-phosphate dehydrogenase [NAD(+)], cytoplasmic (Gpd1, P13707); Glycerol-3-phosphate dehydrogenase [NAD(+)], cytoplasmic (Gpd1, Q5DTS5); Glycerol-3-phosphate acyltransferase; 1-acyl-sn-glycerol-3-phosphate acyltransferase

Genes in the diagram:
Gpam, Agpat1, Lpin1, Dgat1

Metabolites:
Arachidonyl-CoA; Clupanodonoyl-CoA; Coenzyme A; DG(20:4(5Z,8Z,11Z,14Z)/24:0/0:0); Dihydroxyacetone phosphate; Glycerol 3-phosphate; Hydrogen Ion; LysoPA(20:4(5Z,8Z,11Z,14Z)/0:0); NAD; NADH; PA(20:4(5Z,8Z,11Z,14Z)/24:0); Phosphate; Tetracosanoyl-CoA  ; TG(20:4(5Z,8Z,11Z,14Z)/24:0/22:5(7Z,10Z,13Z,16Z,19Z)); Water

Summary:
A triglyceride (TG, triacylglycerol, TAG, or triacylglyceride) is an ester derived from glycerol and three fatty acids. Triglycerides are the main constituents of body fat in humans and other animals, as well as vegetable fat. They are also present in the blood to enable the bidirectional transference of adipose fat and blood glucose from the liver, and are a major component of human skin oils. (Wikipedia) De novo biosynthesis of triglycerides is also known as the phosphatidic acid pathway, and it is mainly associated with the liver and adipose tissue. All membrane-localized enzymes are coloured dark green in the image. First, dihydroxyacetone phosphate (or glycerone phosphate) from glycolysis is used by the cytosolic enzyme glycerol-3-phosphate dehydrogenase [NAD(+)] to synthesize sn-glycerol 3-phosphate. Second, the mitochondrial outer membrane enzyme glycerol-3-phosphate acyltransferase esterifies an acyl-group to the sn-1 position of sn-glycerol 3-phosphate to form 1-acyl-sn-glycerol 3-phosphate (lysophosphatidic acid or LPA). The next three steps are localized to the endoplasmic reticulum membrane. The enzyme 1-acyl-sn-glycerol-3-phosphate acyltransferase converts LPA into phosphatidic acid (1,2-diacyl-sn-glycerol 3-phosphate) by esterifying an acyl-group to the sn-2 position of the glycerol backbone. Next, magnesium-dependent phosphatidate phosphatase catalyzes the conversion of phosphatidic acid into diacylglycerol. Last, the enzyme diacylglycerol O-acyltransferase synthesizes triacylglycerol from diacylglycerol and a fatty acyl-CoA.